# Degradation of aromatic compounds - Xylella fastidiosa 9a5c
KEGG pathway xfa01220
Organism: Xylella fastidiosa 9a5c (Prokaryotes > Bacteria > other Gammaproteobacteria > Xylella)
Derived from the reference map by orthology, which does not show that the pathway is active here.
Class: Pathway map

Microorganisms are known to be capable of degrading diverse chemical substances including man-made chemicals in the environment that are mostly aromatic compounds. This diagram illustrates combination patterns of reaction modules for biodegradation of aromatic compounds, consisting of three main types of ring dihydroxylation modules, followed by meta- or ortho-cleavage modules, together with an optional preprocessing module for converting methyl group to carboxyl group on the aromatic ring.

Reactions:
2-Hydroxymuconate <=> gamma-Oxalocrotonate (R03966, EC 5.3.2.6). Catalysed by 4-oxalocrotonate tautomerase: XF_1725.
2-Hydroxy-5-methyl-cis,cis-muconate <=> 2-Oxo-5-methyl-cis-muconate (R05389, EC 5.3.2.6). Catalysed by 4-oxalocrotonate tautomerase: XF_1725.
trans-Cinnamate => cis-3-(3-Carboxyethenyl)-3,5-cyclohexadiene-1,2-diol. trans-Cinnamate + Oxygen + NADH + H+ <=> cis-3-(3-Carboxyethenyl)-3,5-cyclohexadiene-1,2-diol + NAD+ (R06783, EC 1.14.12.19). Catalysed by 3-phenylpropionate/trans-cinnamate dioxygenase ferredoxin component: XF_1472.
epsilon-Caprolactone => 6-Hydroxyhexanoic acid. epsilon-Caprolactone + H2O <=> 6-Hydroxyhexanoic acid (R03751, EC 3.1.1.17). Catalysed by gluconolactonase: XF_1297.
Phenylpropanoate => cis-3-(Carboxy-ethyl)-3,5-cyclo-hexadiene-1,2-diol. Phenylpropanoate + Oxygen + NADH + H+ <=> cis-3-(Carboxy-ethyl)-3,5-cyclo-hexadiene-1,2-diol + NAD+ (R06782, EC 1.14.12.19). Catalysed by 3-phenylpropionate/trans-cinnamate dioxygenase ferredoxin component: XF_1472.
